# Selenocompound metabolism - Lactobacillus johnsonii FI9785
KEGG pathway ljf00450
Organism: Lactobacillus johnsonii FI9785 (Prokaryotes > Bacteria > Bacilli > Lactobacillus)
The steps and any description are KEGG's general ones. This genome's genes are matched to them by orthology.
Class: Metabolism > Metabolism of other amino acids

## Reactions
L-Selenocystathionine => Selenohomocysteine. L-Selenocystathionine + H2O <=> Selenohomocysteine + Ammonia + Pyruvate (R04941, EC 4.4.1.13). Catalysed by cysteine-S-conjugate beta-lyase: patB (FI9785_1293).
L-Selenomethionine => Selenomethionyl-tRNA(Met). ATP + L-Selenomethionine + tRNA(Met) <=> AMP + Diphosphate + Selenomethionyl-tRNA(Met) (R04773, EC 6.1.1.10). Catalysed by methionyl-tRNA synthetase: metS (FI9785_278).
Selenite => Hydrogen selenide. Hydrogen selenide + 3 NADP+ + 3 H2O <=> Selenite + 3 NADPH + 5 H+ (R03596, EC 1.8.1.9). Catalysed by thioredoxin reductase (NADPH): trxB (FI9785_1351).
Methylselenic acid => Methaneselenol. 2 NADPH + 2 H+ + Methylselenic acid <=> 2 NADP+ + 2 H2O + Methaneselenol (R09372, EC 1.8.1.9). Catalysed by thioredoxin reductase (NADPH): trxB.
